One subsystem of 512314.0 (lanl/friendlyNets), a genome-scale metabolic model of uncultured Roseburia sp.: 16 reactions and 19 genes.
The model file names no subsystems; reactions are grouped by the subsystem or pathway that their identifiers have in BiGG, VMH, KEGG or MetaCyc, so a group may be only a fragment of its pathway.

1. acetyl-CoA:L-serine O-acetyltransferase, EC 2.3.1.30
   Acetyl-CoA + L-Serine → CoA + O-Acetyl-L-serine  (cytosol)
   Genes: SCJ25161.1

2. O3-acetyl-L-serine:hydrogen-sulfide 2-amino-2-carboxyethyltransferase, EC 2.5.1.47, 2.5.1.65
   H2S + O-Acetyl-L-serine → Acetate + L-Cysteine  (cytosol)
   Genes: SCI47404.1 or SCI44968.1 or SCI58801.1

3. L-Cysteine:2-oxoglutarate aminotransferase, EC 2.6.1.1, 2.6.1.3
   2-Oxoglutarate + L-Cysteine ⇌ Mercaptopyruvate + L-Glutamate  (cytosol)
   Genes: SCI89496.1 or SCI74715.1 or SCI93072.1 or SCJ24956.1 or SCJ28814.1

4. O-Succinyl-L-homoserine succinate-lyase (adding cysteine), EC 2.5.1.48, 4.2.99.9
   L-Cysteine + O-Succinyl-L-homoserine ⇌ (2R)-2-azaniumyl-4-{[(2R)-2-azaniumyl-2-carboxylatoethyl]sulfanyl}butanoate + Succinate + H+  (cytosol)
   Genes: SCI47371.1 or SCI20840.1

5. O-acetyl-L-homoserine acetate-lyase (L-homocysteine forming)
   O-Acetyl-L-homoserine + H2S2O3 + trdrd → Acetate + H+ + Sulfite + Homocysteine + trdox  (cytosol)
   Genes: SCI47371.1 or SCI20840.1

6. 5-Methyltetrahydrofolate:L-homocysteine S-methyltransferase, EC 2.1.1.13
   5-Methyltetrahydrofolate + Homocysteine ⇌ L-Methionine + Tetrahydrofolate  (cytosol)
   Genes: SCI19708.1

7. ATP:L-methionine S-adenosyltransferase, EC 2.5.1.6
   L-Methionine + H2O + ATP → Phosphate + PPi + S-Adenosyl-L-methionine + H+  (cytosol)
   Genes: SCI94214.1

8. S-Adenosyl-L-homocysteine hydrolase, EC 3.3.1.1
   H2O + S-Adenosyl-homocysteine ⇌ Homocysteine + Adenosine  (cytosol)
   Genes: SCI75912.1

9. S-Adenosyl-L-homocysteine homocysteinylribohydrolase, EC 3.2.2.9
   H2O + S-Adenosyl-homocysteine ⇌ S-Ribosylhomocysteine + Adenine  (cytosol)
   Genes: SCI11716.1

10. Methylthioadenosine methylthioribohydrolase, EC 3.2.2.16, 3.2.2.9
   5-Methylthioadenosine + H2O ⇌ Adenine + 5-Methylthio-D-ribose  (cytosol)
   Genes: SCI11716.1 and SCI11716.1

11. ATP:S5-methyl-5-thio-D-ribose 1-phosphotransferase, EC 2.7.1.100
   ATP + 5-Methylthio-D-ribose → ADP + H+ + methylthioribose-1-phosphate  (cytosol)
   Genes: SCI11684.1

12. 5-Methylthio-5-deoxy-D-ribose-1-phosphate ketol-isomerase, EC 5.3.1.23
   methylthioribose-1-phosphate ⇌ methylthioribulose-1-phosphate  (cytosol)
   Genes: SCJ03745.1

13. O-acetyl-L-homoserine:hydrogen sulfide S-(3-amino-3-carboxypropyl)transferase, EC 2.5.1.49, 4.2.99.10
   H2S + O-Acetyl-L-homoserine → Acetate + Homocysteine  (cytosol)
   Genes: SCI47371.1 or SCI20840.1

14. S-Adenosylmethioninamine:putrescine 3-aminopropyltransferase, EC 2.5.1.16
   S-Adenosylmethioninamine + Putrescine → H+ + 5-Methylthioadenosine + Spermidine  (cytosol)
   Genes: SCJ17882.1

15. Succinyl-CoA:L-homoserine O-succinyltransferase, EC 2.3.1.46
   Succinyl-CoA + L-Homoserine → CoA + O-Succinyl-L-homoserine  (cytosol)
   Genes: SCI90289.1

16. O4-succinyl-L-homoserine:hydrogen sulfide S-(3-amino-3-carboxypropyl)transferase, EC 2.5.1.-, 2.5.1.48
   O-Succinyl-L-homoserine + H2S → Succinate + Homocysteine  (cytosol)
   Genes: SCI47371.1 or SCI20840.1

Genes: SCJ25161.1, SCI11716.1, SCI47404.1, SCI44968.1, SCI58801.1, SCJ03745.1, SCI47371.1, SCI20840.1, SCI94214.1, SCI89496.1, SCI74715.1, SCI93072.1, SCJ24956.1, SCJ28814.1, SCI11684.1, SCI19708.1, SCJ17882.1, SCI75912.1, SCI90289.1

Subsystem: Cysteine and methionine metabolism